EMBL GEMs Corynebacterium pseudodiphtheriticum DSM 44287: Redox Metabolism
Organism: Corynebacterium pseudodiphtheriticum DSM 44287
5 reactions and 4 genes.
The model file names no subsystems; reactions are grouped by the subsystem or pathway that their identifiers have in BiGG, VMH, KEGG or MetaCyc, so a group may be only a fragment of its pathway.

reaction | equation | compartment | EC | gene rule | PMID
Aldehyde dehydrogenase  formaldehyde  NAD | Formaldehyde + H2O + Nicotinamide adenine dinucleotide → Formate + 2 H+ + Nicotinamide adenine dinucleotide - reduced | cytosol | 1.2.1.46 | WP_027018180.1 or WP_051619220.1 | -
BMNMSHS | Mycothiol (reduced) + Bimane → 2 H+ + Bimane conjugated mycothiol (mtb) | cytosol | - | - | -
Cys-1D-myo-inositol 2-deoxy-D-glucopyranoside synthase | ATP + L-Cysteine + 1D-myo-inositol 2-deoxy-D-glucopyranoside → AMP + 2 H+ + Diphosphate + Cys-1D-myo-inositol 2-deoxy-D-glucopyranoside | cytosol | - | WP_027017362.1 | -
MYCTR | Nicotinamide adenine dinucleotide phosphate + 2 Mycothiol (reduced) ⇌ H+ + Nicotinamide adenine dinucleotide phosphate - reduced + Mycothiol (oxidized - dimer) | cytosol | - | WP_027017865.1 | -
MYCTR2 | Oxidized glutathione + 2 Mycothiol (reduced) ⇌ 2 Reduced glutathione + Mycothiol (oxidized - dimer) | cytosol | - | WP_027017865.1 | -

Genes: WP_027018180.1, WP_051619220.1, WP_027017362.1, WP_027017865.1